Path2Models BMID000000140481: Taurine and hypotaurine metabolism
Organism: Xanthobacter autotrophicus (strain ATCC BAA-1158 / Py2)
5 reactions and 12 genes.
The model assigns no subsystems; reactions are grouped by the KEGG pathway of their KEGG reaction, so a group may be only a fragment of its pathway. Arrows are two-way because the pipeline did not curate directions.

- H2O + NAD(+) + L-glutamate <-> H(+) + NADH(2-) + NH4(+) + 2-oxoglutarate in the intracellular. L-glutamate:NAD+ oxidoreductase (deaminating) (EC 1.4.1.2, 1.4.1.3, 1.4.1.4), encoded by Xaut_1432 or Xaut_0476 or Xaut_0477 or Xaut_2737 or MetaCyc_GHS6_1446_MONOMER. KEGG R00243.
- CO(2) + ammonioacetaldehyde + succinate(2-) + HSO(3)(-) <-> 2-oxoglutarate + taurine + dioxygen in the intracellular. Taurine, 2-oxoglutarate:O2 oxidoreductase (sulfite-forming) (EC 1.14.11.17), encoded by Xaut_2770 or MetaCyc_GHS6_2797_MONOMER. KEGG R05320.
- taurine + (5-L-Glutamyl)-peptide <-> a peptide + 5-Glutamyl-taurine in the intracellular. (5-L-glutamyl)-peptide:taurine 5-glutamyltransferase (EC 2.3.2.2), encoded by Xaut_0189. KEGG R01687.
- CoA + acetyl phosphate(2-) <-> acetyl-CoA(4-) + phosphate in the intracellular. acetyl-CoA:phosphate acetyltransferase (EC 2.3.1.8), encoded by Xaut_3251 or MetaCyc_GHS6_3282_MONOMER. KEGG R00230.
- acetyl phosphate(2-) + ADP <-> acetate + ATP in the intracellular. ATP:acetate phosphotransferase (EC 2.7.2.1, 2.7.2.15), encoded by Xaut_3252 or MetaCyc_GHS6_3283_MONOMER. KEGG R00315.